Glycolysis/gluconeogenesis in Escherichia coli DEC8A
Subsystem of AGORA2 Escherichia coli DEC8A, a genome-scale metabolic model of Escherichia coli DEC8A, version 2.01. It holds 37 reactions and 66 genes.

reaction | equation | compartment | EC | gene rule | PMID
6-phospho-beta-glucosidase | H2O + Salicin 6-phosphate -> 2-(Hydroxymethyl)phenol + D-Glucose 6-phosphate | cytosol | 3.2.1.86 | WP_000643236.1 or WP_001344773.1 or ECDEC8A_RS06300 or WP_000110313.1 or ECDEC8A_RS17410 or WP_000012625.1 or WP_000078722.1 or ECDEC8A_RS10555 | -
alpha-D-Glucose 6-phosphate ketol-isomerase | D-Glucose 6-phosphate <-> beta-D-glucose 6-phosphate | cytosol | 5.3.1.9 | ECDEC8A_RS04650 or WP_000790010.1 | -
beta-D-Glucose 6-phosphate ketol-isomerase | beta-D-glucose 6-phosphate <-> D-Fructose 6-phosphate | cytosol | 5.3.1.9 | ECDEC8A_RS04650 or WP_000790010.1 | -
Phosphofructokinase | ATP + D-Fructose 6-phosphate -> ADP + D-Fructose 1,6-bisphosphate + H+ | cytosol | 2.7.1.11 | 868170.3.2129_23.peg or 868170.3.4605_22.peg | -
Fructose-Bisphosphate Aldolase | D-Fructose 1,6-bisphosphate <-> Dihydroxyacetone phosphate + Glyceraldehyde 3-phosphate | cytosol | 4.1.2.13 | 868170.3.2569_4.peg or 868170.3.3486_5.peg | -
Triose-Phosphate Isomerase | Dihydroxyacetone phosphate <-> Glyceraldehyde 3-phosphate | cytosol | 5.3.1.1 | 868170.3.4608_45.peg | -
Glyceraldehyde-3-Phosphate Dehydrogenase | Glyceraldehyde 3-phosphate + NAD+ + phosphate <-> 3-Phospho-D-glyceroyl phosphate + H+ + NADH | cytosol | 1.2.1.12, 1.2.1.59 | 868170.3.1747_11.peg or 868170.3.2180_11.peg or 868170.3.2181_11.peg | -
Acylphosphatase | 3-Phospho-D-glyceroyl phosphate + H2O -> 3-Phospho-D-glycerate + H+ + phosphate | cytosol | 3.6.1.7 | ECDEC8A_RS20450 | -
Phosphoglycerate Kinase | 3-Phospho-D-glycerate + ATP <-> 3-Phospho-D-glyceroyl phosphate + ADP | cytosol | 2.7.2.3 | 868170.3.3487_30.peg | -
Phosphoglycerate Mutase | D-Glycerate 2-phosphate <-> 3-Phospho-D-glycerate | cytosol | 5.4.2.1, 5.4.2.11, 5.4.2.12 | 868170.3.28_33.peg or 868170.3.915_33.peg | -
Fructose-Bisphosphatase | D-Fructose 1,6-bisphosphate + H2O -> D-Fructose 6-phosphate + phosphate | cytosol | 3.1.3.11 | 868170.3.3496_10.peg or 868170.3.4614_10.peg or 868170.3.4984_8.peg | -
Glucose-6-Phosphate Isomerase | D-Glucose 6-phosphate <-> D-Fructose 6-phosphate | cytosol | 5.3.1.9 | 868170.3.4728_27.peg | -
phosphoglucomutase | beta D-Glucose 1-phosphate <-> beta-D-glucose 6-phosphate | cytosol | 5.4.2.2 | (ECDEC8A_RS18480 or WP_000775799.1) or (ECDEC8A_RS18480 or WP_000775799.1) | -
Phosphoglucomutase | D-Glucose 1-phosphate <-> D-Glucose 6-phosphate | cytosol | 5.4.2.2, 5.4.2.5, 5.4.2.8 | ECDEC8A_RS21805 or (ECDEC8A_RS18480 or WP_000775799.1) | -
Salicin 6 phosphate glucohydrolase | H2O + Salicin 6-phosphate -> 2-(Hydroxymethyl)phenol + beta-D-glucose 6-phosphate | cytosol | 3.2.1.86 | ECDEC8A_RS11490 or (WP_001344773.1 or ECDEC8A_RS06300 or WP_000643236.1 or WP_000078722.1 or ECDEC8A_RS10555 or WP_000110313.1 or ECDEC8A_RS17410 or WP_000012625.1) or (WP_001344773.1 or ECDEC8A_RS06300 or WP_000643236.1 or WP_000078722.1 or ECDEC8A_RS10555 or WP_000110313.1 or ECDEC8A_RS17410 or WP_000012625.1) | -
Arbutin 6-phosphate glucohydrolase | Arbutin 6-phosphate + H2O -> D-Glucose 6-phosphate + Hydroquinone | cytosol | 3.2.1.86 | WP_000078722.1 or ECDEC8A_RS10555 or WP_000110313.1 or ECDEC8A_RS17410 or WP_000012625.1 or WP_001344773.1 or ECDEC8A_RS06300 or WP_000643236.1 | -
Arbutin 6-phosphate glucohydrolase | Arbutin 6-phosphate + H2O -> beta-D-glucose 6-phosphate + Hydroquinone | cytosol | 3.2.1.86 | ECDEC8A_RS11490 or (WP_001344773.1 or ECDEC8A_RS06300 or WP_000643236.1 or ECDEC8A_RS10555 or WP_000078722.1 or WP_000012625.1 or WP_000110313.1 or ECDEC8A_RS17410) or (ECDEC8A_RS06300 or WP_001344773.1 or WP_000643236.1 or ECDEC8A_RS10555 or WP_000078722.1 or WP_000012625.1 or ECDEC8A_RS17410 or WP_000110313.1) | -
alpha-D-Hexose 1-phosphate 1,6-phosphomutase | alpha-D-Hexose 1-phosphate <-> alpha-D-Hexose 6-phosphate | cytosol | - | WP_000775799.1 or ECDEC8A_RS18480 | -
alcohol dehydrogenase (ethanol) | Ethanol + NAD+ <-> Acetaldehyde + H+ + NADH | cytosol | 1.1.1.1, 1.1.1.71 | (ECDEC8A_RS19050 or ECDEC8A_RS03390 or WP_000737339.1 or WP_001345756.1 or ECDEC8A_RS17685 or ECDEC8A_RS23485 or WP_001345322.1 or ECDEC8A_RS07055) or (WP_001345322.1 or ECDEC8A_RS07055 or ECDEC8A_RS23485 or ECDEC8A_RS17685 or WP_001345756.1 or ECDEC8A_RS19050 or WP_000737339.1 or ECDEC8A_RS03390) | -
Aldehyde Dehydrogenase (Acetaldehyde, NAD) | Acetaldehyde + H2O + NAD+ -> Acetate + 2 H+ + NADH | cytosol | 1.2.1.3, 1.2.1.5 | WP_000183978.1 or WP_001075711.1 | -
Acetyl Coenzyme A Synthetase | Acetate + ATP + CoA -> Acetyl-CoA + AMP + Diphosphate | cytosol | 6.2.1.1 | ECDEC8A_RS04435 or WP_000078239.1 | -
pyruvate dehydrogenase (dihydrolipoamide) reversible | S-Acetyldihydrolipoamide + CoA <-> Acetyl-CoA + dihydrolipoamide | cytosol | 2.3.1.12 | ECDEC8A_RS24965 | -
pyruvate dehydrogenase (dihydrolipoamide dehydrogenase) | dihydrolipoamide + NAD+ -> H+ + lipoamide + NADH | cytosol | 1.8.1.4 | ECDEC8A_RS24960 or ECDEC8A_RS24960 or ECDEC8A_RS23615 | -
aldehyde dehydrogenase D glyceraldehyde NAD | D-Glyceraldehyde + H2O + NAD+ -> D-glycerate + 2 H+ + NADH | cytosol | - | WP_001075711.1 or WP_000183978.1 | -
6-phospho-beta-glucosidase | 6-Phospho-beta-D-glucosyl-(1,4)-D-glucose + H2O -> D-Glucose 6-phosphate + D-glucose | cytosol | 3.2.1.86 | (WP_001344773.1 or ECDEC8A_RS06300 or WP_000643236.1 or ECDEC8A_RS10555 or WP_000078722.1 or WP_000012625.1 or WP_000110313.1 or ECDEC8A_RS17410) or (WP_001344773.1 or ECDEC8A_RS06300 or WP_000643236.1 or ECDEC8A_RS10555 or WP_000078722.1 or WP_000012625.1 or WP_000110313.1 or ECDEC8A_RS17410) | -
aldose 1-epimerase (glucose), reversible | beta D-glucose <-> D-glucose | cytosol | 5.1.3.3 | (ECDEC8A_RS21500 or WP_001167553.1) or ECDEC8A_RS21485 | -
Hexokinase (D-Glucose:ATP) | ATP + D-glucose -> ADP + D-Glucose 6-phosphate + H+ | cytosol | 2.7.1.1, 2.7.1.2 | ECDEC8A_RS13030 or WP_000170349.1 | -
Enolase | D-Glycerate 2-phosphate <-> H2O + Phosphoenolpyruvate | cytosol | 4.2.1.11 | 868170.3.3319_3.peg | -
Pyruvate Kinase | ADP + H+ + Phosphoenolpyruvate -> ATP + Pyruvate | cytosol | 2.7.1.40 | 868170.3.2031_36.peg or 868170.3.2268_36.peg | -
L-Lactate Dehydrogenase | L-lactate + NAD+ <-> H+ + NADH + Pyruvate | cytosol | 1.1.1.27 | ECDEC8A_RS06955 or ECDEC8A_RS06955 | -
phosphoenolpyruvate synthase | ATP + H2O + Pyruvate -> AMP + 2 H+ + Phosphoenolpyruvate + phosphate | cytosol | 2.7.9.2 | ECDEC8A_RS16650 or WP_000069375.1 | -
fructose-1-phosphate kinase | ATP + D-Fructose 1-phosphate -> ADP + D-Fructose 1,6-bisphosphate + H+ | cytosol | 2.7.1.56 | ((ECDEC8A_RS14095 or WP_000091263.1) and unknown gene) or (ECDEC8A_RS21495 or WP_000053446.1) | -
Glucose-1-phosphatase, irreversible | D-Glucose 1-phosphate + H2O -> D-glucose + phosphate | cytosol | - | ECDEC8A_RS20270 | -
glucose-1-phosphate adenylyltransferase | ATP + D-Glucose 1-phosphate + H+ -> ADP alpha-D-glucoside(2-) + Diphosphate | cytosol | 2.7.7.27 | (WP_000253999.1 or ECDEC8A_RS07875) and unknown gene | -
ATPD-glucose 6-phosphotransferase | ATP + beta D-glucose -> ADP + beta-D-glucose 6-phosphate + H+ | cytosol | 2.7.1.1 | WP_000170349.1 or ECDEC8A_RS13030 | -
3-Phospho-D-erythronate hydro-lyase | 3-Phospho-D-erythronate <-> H2O + Phosphoenol-4-deoxy-3-tetrulosonate | cytosol | - | ECDEC8A_RS13550 or WP_001255609.1 | -
Phosphofructokinase | ATP + D-Tagatose 6-phosphate -> ADP + H+ + D-Tagatose 1,6-biphosphate | cytosol | 2.7.1.11 | ((WP_000091263.1 or ECDEC8A_RS14095) and unknown gene) or WP_001260337.1 or (WP_000053446.1 or ECDEC8A_RS21495) | -

Genes: WP_000643236.1, WP_001344773.1, ECDEC8A_RS06300, WP_000110313.1, ECDEC8A_RS17410, WP_000012625.1, WP_000078722.1, ECDEC8A_RS10555, ECDEC8A_RS11490, ECDEC8A_RS04435, WP_000078239.1, ECDEC8A_RS20450, WP_000775799.1, ECDEC8A_RS18480, ECDEC8A_RS19050, ECDEC8A_RS03390, WP_000737339.1, WP_001345756.1, ECDEC8A_RS17685, ECDEC8A_RS23485, WP_001345322.1, ECDEC8A_RS07055, WP_000183978.1, WP_001075711.1, 868170.3.3319_3.peg, 868170.3.2569_4.peg, 868170.3.3486_5.peg, 868170.3.3496_10.peg, 868170.3.4614_10.peg, 868170.3.4984_8.peg, ECDEC8A_RS14095, WP_000091263.1, ECDEC8A_RS21495, WP_000053446.1, ECDEC8A_RS20270, ECDEC8A_RS04650, WP_000790010.1, ECDEC8A_RS21500, WP_001167553.1, ECDEC8A_RS21485, 868170.3.1747_11.peg, 868170.3.2180_11.peg, 868170.3.2181_11.peg, WP_000253999.1, ECDEC8A_RS07875, ECDEC8A_RS13030, WP_000170349.1, ECDEC8A_RS06955, ECDEC8A_RS24965, ECDEC8A_RS24960, ECDEC8A_RS23615, ECDEC8A_RS13550, WP_001255609.1, 868170.3.2129_23.peg, 868170.3.4605_22.peg, WP_001260337.1, 868170.3.4728_27.peg, 868170.3.3487_30.peg, 868170.3.28_33.peg, 868170.3.915_33.peg, ECDEC8A_RS21805, ECDEC8A_RS16650, WP_000069375.1, 868170.3.2031_36.peg, 868170.3.2268_36.peg, 868170.3.4608_45.peg